Cardiolipin Biosynthesis CL(16:1(9Z)/18:4(6Z,9Z,12Z,15Z)/18:0/18:4(6Z,9Z,12Z,15Z)) (SMP0641290)

Organism: Rattus norvegicus
Category: Metabolite Pathway / Metabolic
Propagated by homology from SMP021044

Description:
Cardiolipin (CL) is an important component of the inner mitochondrial membrane where it constitutes about 20% of the total lipid composition. It is essential for the optimal function of numerous enzymes that are involved in mitochondrial energy metabolism (Wikipedia). Cardiolipin biosynthesis occurs mainly in the mitochondria, but there also exists an alternative synthesis route for CDP-diacylglycerol that takes place in the endoplasmic reticulum. This second route may supplement this pathway. All membrane-localized enzymes are coloured dark green in the image. First, dihydroxyacetone phosphate (or glycerone phosphate) from glycolysis is used by the cytosolic enzyme glycerol-3-phosphate dehydrogenase [NAD(+)] to synthesize sn-glycerol 3-phosphate. Second, the mitochondrial outer membrane enzyme glycerol-3-phosphate acyltransferase esterifies an acyl-group to the sn-1 position of sn-glycerol 3-phosphate to form 1-acyl-sn-glycerol 3-phosphate (lysophosphatidic acid or LPA). Third, the enzyme 1-acyl-sn-glycerol-3-phosphate acyltransferase converts LPA into phosphatidic acid (PA or 1,2-diacyl-sn-glycerol 3-phosphate) by esterifying an acyl-group to the sn-2 position of the glycerol backbone. PA is then transferred to the inner mitochondrial membrane to continue cardiolipin synthesis. Fourth, magnesium-dependent phosphatidate cytidylyltransferase catalyzes the conversion of PA into CDP-diacylglycerol. Fifth, CDP-diacylglycerol--glycerol-3-phosphate 3-phosphatidyltransferase synthesizes phosphatidylglycerophosphate (PGP). Sixth, phosphatidylglycerophosphatase and protein-tyrosine phosphatase dephosphorylates PGP to form phosphatidylglycerol (PG). Last, cardiolipin synthase catalyzes the synthesis of cardiolipin by transferring a phosphatidyl group from a second CDP-diacylglycerol to PG. It requires a divalent metal cation cofactor.

References:
PMID 15057822, PMID 22673903, PMID 15489334, PMID 15632090